Reactions with no subsystem in Helicobacter pylori GAM263BFi
Subsystem of AGORA2 Helicobacter pylori GAM263BFi, a genome-scale metabolic model of Helicobacter pylori GAM263BFi, version 2.01. It holds 1 reaction.

1. bio1
   0.0030965 10-Formyltetrahydrofolate + 0.0030965 2-Demethylmenaquinone 8 + 0.0030965 5-Methyltetrahydrofolate + 0.0030965 acyl carrier protein + 0.025011 Peptidoglycan polymer (n subunits) + 0.0030965 Adenosylcobalamin + 0.42793 L-alanine + 0.0030965 S-Adenosyl-L-methionine + 0.2467 L-arginine + 0.20083 L-asparagine + 0.20083 L-aspartate + 40.1102 ATP + 0.0030965 calcium(2+) + 0.0030965 Chloride + 0.010648 cardiolipin (tetraoctadecanoyl, n-C18:0) + 0.010648 cardiolipin (14-methyl-hexadecanoyl, anteiso-C17) + 0.010648 cardiolipin (15-methyl-hexadecanoyl, iso-C17) + 0.0030965 CoA + 0.0030965 Co2+ + 0.025011 core oligosaccharide lipid A + 0.084104 CTP + 0.0030965 Cu2+ + 0.076147 L-cysteine + 0.019483 dATP + 0.012562 dCTP + 0.012562 dGTP + DNA replication + 0.02504 dTDP-L-rhamnose + 0.019483 dTTP + 0.0030965 FAD + 0.0030965 Fe2+ + 0.0030965 Fe3+ + 0.21909 L-glutamine + 0.21909 L-glutamate + 0.50987 Glycine + 0.0030965 Reduced glutathione + 0.13541 GTP + 35.5403 H2O + 0.079264 L-histidine + 0.2418 L-isoleucine + 0.0030965 potassium + 0.02504 KDO(2)-lipid IV(A) with laurate + 0.37539 L-leucine + 0.28544 L-lysine + 0.1278 L-methionine + 0.0030965 magnesium + 0.0030965 Mn2+ + 0.0030965 Menaquinone 8 + 0.0030965 NAD+ + 0.0030965 NADP+ + 0.010648 phosphatidylethanolamine (dioctadecanoyl, n-C18:0) + 0.010648 Phosphatidylethanolamine (14-methyl-hexadecanoyl, anteiso-C17) + 0.010648 Phosphatidylethanolamine (15-methyl-hexadecanoyl, iso-C17) + 0.010648 Phosphatidylglycerol (dioctadecanoyl, n-C18:0) + 0.010648 Phosphatidylglycerol (14-methyl-hexadecanoyl, anteiso-C17) + 0.010648 Phosphatidylglycerol (15-methyl-hexadecanoyl, iso-C17) + 0.15452 L-phenylalanine + 0.0030965 Protoheme + 0.18435 L-proline + Protein biosynthesis + 0.0030965 Putrescine + 0.0030965 Pyridoxal 5-phosphate + 0.0030965 Ubiquinone-8 + 0.0030965 Riboflavin + RNA transcription + 0.17946 L-serine + 0.0030965 Siroheme + 0.0030965 sulfate + 0.0030965 Spermidine + 0.0030965 5,6,7,8-Tetrahydrofolate + 0.0030965 Thiamine diphosphate + 0.21107 L-threonine + 0.047202 L-tryptophan + 0.12068 L-tyrosine + 0.025011 Undecaprenyl diphosphate + 0.090832 UTP + 0.35223 L-valine + 0.0030965 Zinc -> 0.025011 Peptidoglycan polymer (n-1 subunits) + 40 ADP + 0.0030965 apoprotein + Produced biomass + 0.0030965 Cobinamide + 0.0030965 5,6-Dimethylbenzimidazole + 40 H+ + 39.9969 phosphate + 0.48461 Diphosphate  (cytoplasm)